Pyruvate metabolism in Providencia alcalifaciens
Subsystem of 126385.6 (emmamglass/ProbioticsAndWomensHealth), a genome-scale metabolic model of Providencia alcalifaciens. It holds 16 reactions and 25 genes.
The model file names no subsystems; reactions are grouped by the subsystem or pathway that their identifiers have in BiGG, VMH, KEGG or MetaCyc, so a group may be only a fragment of its pathway.
Gene identifiers with a prefix, such as pala:CO695_15810, appear to be sequence matches in KEGG and can belong to other species.

1. (R)-S-Lactoylglutathione methylglyoxal-lyase (isomerizing) (rxn38132_c), EC 4.4.1.5
   (R)-S-Lactoylglutathione <=> 2-Oxopropanal + GSH  (cytosol)
   Genes: pala:CO695_15810 or rup:DTQ70_09425 or pala:CO695_06660

2. Glyoxalase Ii (rxn33079_c), EC 3.1.2.6
   H2O + (R)-S-Lactoylglutathione <=> GSH + H+ + D-Lactate  (cytosol)
   Genes: pala:CO695_01150 or roc:HF520_14930 or pala:CO695_17315

3. D-Lactate Dehydrogenase (rxn34235_c), EC 1.1.1.28
   D-Lactate + NAD <=> NADH + Pyruvate + H+  (cytosol)
   Genes: pala:CO695_14975 or pala:CO695_12545

4. Malate Dehydrogenase (Oxaloacetate Decarboxylating) (Nadp+) (rxn27983_c), EC 1.1.1.40
   NADP + L-Malate <=> NADPH + CO2 + Pyruvate  (cytosol)
   Genes: pala:CO695_13535

5. Pyruvate Formate Lyase (rxn34258_c), EC 2.3.1.54
   CoA + Pyruvate <=> Acetyl-CoA + Formate  (cytosol)
   Genes: cbn:CbC4_2142 or pala:CO695_17495 or bhud:A6A11_07110

6. Acetyl Adenylate:Coa Acetyltransferase (rxn33484_c), EC 6.2.1.1
   CoA + Acetyl adenylate <=> AMP + Acetyl-CoA + H+  (cytosol)
   Genes: pala:CO695_04385

7. Malate Synthase (rxn34244_c), EC 2.3.3.9, 4.1.3.2
   H2O + Acetyl-CoA + Glyoxalate => CoA + H+ + L-Malate  (cytosol)
   Genes: pala:CO695_02775

8. (S)-Malate:(acceptor) oxidoreductase (rxn00935_c), EC 1.1.5.4
   FAD + L-Malate <=> Oxaloacetate + FADH2  (cytosol)
   Genes: pala:CO695_06090

9. Phosphoenolpyruvate Carboxylase (rxn32421_c), EC 4.1.1.31
   H2O + CO2 + Phosphoenolpyruvate <=> Phosphate + Oxaloacetate + H+  (cytosol)
   Genes: pala:CO695_05235

10. 'malic' enzyme (rxn37872_c), EC 1.1.1.38, 1.1.1.39
   NAD + L-Malate <=> NADH + CO2 + Pyruvate  (cytosol)
   Genes: pala:CO695_06610 or pala:CO695_18115

11. ATP:pyruvate, water phosphotransferase (rxn33266_c), EC 2.7.9.2
   H2O + ATP + Pyruvate => Phosphate + AMP + Phosphoenolpyruvate + 3 H+  (cytosol)
   Genes: pala:CO695_15945

12. NTP:pyruvate O2-phosphotransferase (rxn01667_c), EC 2.7.1.40
   NTP + Pyruvate <=> NDP + Phosphoenolpyruvate + H+  (cytosol)
   Genes: pala:CO695_15150 or pala:CO695_15880

13. Pyruvate:Ubiquinone Oxidoreductase (rxn02253_c), EC 1.2.5.1
   Ferricytochrome b1 + H2O + Pyruvate <=> Ferrocytochrome b1 + CO2 + Acetate + 2 H+  (cytosol)
   Genes: pala:CO695_03715

14. ATP:acetate adenylyltransferase (rxn32413_c), EC 6.2.1.1
   ATP + Acetate => Acetyl adenylate + PPi  (cytosol)
   Genes: pala:CO695_04385

15. D-Lactaldehyde Dehydrogenase (rxn33207_c), EC 1.1.1.21, 1.1.1.78, 1.1.1.79
   D-Lactaldehyde + NAD <=> NADH + H+ + 2-Oxopropanal  (cytosol)
   Genes: pala:CO695_15325

16. Acylphosphatase (rxn34196_c), EC 3.6.1.7
   H2O + Acetylphosphate => Phosphate + Acetate + H+  (cytosol)
   Genes: pala:CO695_17170 or pecq:AD017_30410